HepG2 (SysBioChalmers/EnzymeConstrained_humanModels): Fatty acid biosynthesis (odd-chain)
Organism: an organism or community that the file does not name
29 reactions and 1 gene.

1. HMR_2227, EC 2.3.1.85
   [ACP] + propanoyl-CoA => CoA + propanoyl-[ACP]  (cytosol)
   Genes: FASN

2. HMR_2228, EC 2.3.1.85
   malonyl-[ACP] + propanoyl-[ACP] => [ACP] + 3-oxopentanoyl-[ACP] + CO2  (cytosol)
   Genes: FASN

3. HMR_2229, EC 2.3.1.85
   3-oxopentanoyl-[ACP] + H+ + NADPH => 3-hydroxypentanoyl-[ACP] + NADP+  (cytosol)
   Genes: FASN

4. HMR_2230, EC 2.3.1.85
   3-hydroxypentanoyl-[ACP] => (2E)-pentenoyl-[ACP] + H2O  (cytosol)
   Genes: FASN

5. HMR_2231, EC 2.3.1.85
   (2E)-pentenoyl-[ACP] + H+ + NADPH => NADP+ + pentanoyl-[ACP]  (cytosol)
   Genes: FASN

6. HMR_2232, EC 2.3.1.85
   malonyl-[ACP] + pentanoyl-[ACP] => [ACP] + 3-oxoheptanoyl-[ACP] + CO2  (cytosol)
   Genes: FASN

7. HMR_2233, EC 2.3.1.85
   3-oxoheptanoyl-[ACP] + H+ + NADPH => 3-hydroxyheptanoyl-[ACP] + NADP+  (cytosol)
   Genes: FASN

8. HMR_2234, EC 2.3.1.85
   3-hydroxyheptanoyl-[ACP] => (2E)-heptenoyl-[ACP] + H2O  (cytosol)
   Genes: FASN

9. HMR_2235, EC 2.3.1.85
   (2E)-heptenoyl-[ACP] + H+ + NADPH => heptanoyl-[ACP] + NADP+  (cytosol)
   Genes: FASN

10. HMR_2236, EC 2.3.1.85
   heptanoyl-[ACP] + malonyl-[ACP] => [ACP] + 3-oxononanoyl-[ACP] + CO2  (cytosol)
   Genes: FASN

11. HMR_2237, EC 2.3.1.85
   3-oxononanoyl-[ACP] + H+ + NADPH => 3-hydroxynonanoyl-[ACP] + NADP+  (cytosol)
   Genes: FASN

12. HMR_2238, EC 2.3.1.85
   3-hydroxynonanoyl-[ACP] => (2E)-nonenoyl-[ACP] + H2O  (cytosol)
   Genes: FASN

13. HMR_2239, EC 2.3.1.85
   (2E)-nonenoyl-[ACP] + H+ + NADPH => NADP+ + nonanoyl-[ACP]  (cytosol)
   Genes: FASN

14. HMR_2240, EC 2.3.1.85
   malonyl-[ACP] + nonanoyl-[ACP] => [ACP] + 3-oxoundecanoyl-[ACP] + CO2  (cytosol)
   Genes: FASN

15. HMR_2241, EC 2.3.1.85
   3-oxoundecanoyl-[ACP] + H+ + NADPH => 3-hydroxyundecanoyl-[ACP] + NADP+  (cytosol)
   Genes: FASN

16. HMR_2242, EC 2.3.1.85
   3-hydroxyundecanoyl-[ACP] => (2E)-undecenoyl-[ACP] + H2O  (cytosol)
   Genes: FASN

17. HMR_2243, EC 2.3.1.85
   (2E)-undecenoyl-[ACP] + H+ + NADPH => NADP+ + undecanoyl-[ACP]  (cytosol)
   Genes: FASN

18. HMR_2244, EC 2.3.1.85
   malonyl-[ACP] + undecanoyl-[ACP] => [ACP] + 3-oxotridecanoyl-[ACP] + CO2  (cytosol)
   Genes: FASN

19. HMR_2245, EC 2.3.1.85
   3-oxotridecanoyl-[ACP] + H+ + NADPH => 3-hydroxytridecanoyl-[ACP] + NADP+  (cytosol)
   Genes: FASN

20. HMR_2246, EC 2.3.1.85
   3-hydroxytridecanoyl-[ACP] => (2E)-tridecenoyl-[ACP] + H2O  (cytosol)
   Genes: FASN

21. HMR_2247, EC 2.3.1.85
   (2E)-tridecenoyl-[ACP] + H+ + NADPH => NADP+ + tridecanoyl-[ACP]  (cytosol)
   Genes: FASN

22. HMR_2249, EC 2.3.1.85
   malonyl-[ACP] + tridecanoyl-[ACP] => [ACP] + 3-oxopentadecanoyl-[ACP] + CO2  (cytosol)
   Genes: FASN

23. HMR_2250, EC 2.3.1.85
   3-oxopentadecanoyl-[ACP] + H+ + NADPH => 3-hydroxypentadecanoyl-[ACP] + NADP+  (cytosol)
   Genes: FASN

24. HMR_2251, EC 2.3.1.85
   3-hydroxypentadecanoyl-[ACP] => (2E)-pentadecenoyl-[ACP] + H2O  (cytosol)
   Genes: FASN

25. HMR_2252, EC 2.3.1.85
   (2E)-pentadecenoyl-[ACP] + H+ + NADPH => NADP+ + pentadecanoyl-[ACP]  (cytosol)
   Genes: FASN

26. HMR_2254, EC 2.3.1.85
   malonyl-[ACP] + pentadecanoyl-[ACP] => [ACP] + 3-oxoheptadecanoyl-[ACP] + CO2  (cytosol)
   Genes: FASN

27. HMR_2255, EC 2.3.1.85
   3-oxoheptadecanoyl-[ACP] + H+ + NADPH => 3-hydroxyheptadecanoyl-[ACP] + NADP+  (cytosol)
   Genes: FASN

28. HMR_2256, EC 2.3.1.85
   3-hydroxyheptadecanoyl-[ACP] => (2E)-heptadecenoyl-[ACP] + H2O  (cytosol)
   Genes: FASN

29. HMR_2257, EC 2.3.1.85
   (2E)-heptadecenoyl-[ACP] + H+ + NADPH => heptadecanoyl-[ACP] + NADP+  (cytosol)
   Genes: FASN